One subsystem of fmt.metaG.01044A.bin.149.KEGGprot.extended (emmamglass/reconstructor), a genome-scale metabolic model of an organism or community that the file does not name: 6 reactions and 19 genes.
The model file names no subsystems; reactions are grouped by the subsystem or pathway that their identifiers have in BiGG, VMH, KEGG or MetaCyc, so a group may be only a fragment of its pathway.
Gene identifiers with a prefix, such as rob:CK5_12800, appear to be sequence matches in KEGG and can belong to other species.

- Glyceraldehyde3-phosphate + Glycerone-phosphate ⇌ D-fructose-1,6-bisphosphate in the cytosol. Fructose-Bisphosphate Aldolase, Putative (EC 4.1.2.13), encoded by rob:CK5_12800 or pgm:PGRAT_23520 or rob:CK5_21960 or rob:CK5_12820 or bpro:PMF13cell1_00598.
- D-fructose-6-phosphate + ATP ⇌ ADP + H+ + D-fructose-1,6-bisphosphate in the cytosol. Phosphofructokinase (EC 2.7.1.11), encoded by csci:HDCHBGLK_01308 or rob:CK5_22030 or rob:CK5_02560 or rob:CK5_25190 or rob:CK5_35030.
- H2O + D-fructose-1,6-bisphosphate ⇌ Phosphate + D-fructose-6-phosphate in the cytosol. Fructose-1,6-Bisphosphatase, Putative / D-Fructose-1,6-Bisphosphate 1-Phosphohydrolase, Putative / Fbpase, Putative (EC 3.1.3.11), encoded by rob:CK5_03030 or bpro:PMF13cell1_03388.
- D-arabino-6-Phospho-hex-3-ulose ⇌ D-fructose-6-phosphate in the cytosol. D-Arabino-Hex-3-Ulose-6-Phosphate Isomerase (EC 5.3.1.27), encoded by rob:CK5_18940 or rob:CK5_18960 or hals:D7D81_05745.
- CO2 + 3 H+ + Reducedferredoxin ⇌ CO + H2O + Oxidizedferredoxin in the cytosol. carbon-monoxide,water:ferredoxin oxidoreductase (EC 1.2.7.4), encoded by rob:CK5_28700 or blab:EYS05_16735.
- 5-Methyl-H4MPT + CoA + CO → H4MPT + Acetyl-CoA + H+ in the cytosol. Carbon Monoxide Dehydrogenase/Acetyl-Coa Synthase (Codh/Acs) (EC 1.2.7.4, 1.2.99.2, 2.1.1.-), encoded by rob:CK5_28670 or rob:CK5_28660.

Subsystem: Methane metabolism